One subsystem of Gut microbiome atlas model msp_1412, a genome-scale metabolic model of Prevotella disiens (metagenomic species pangenome msp_1412): 6 reactions.
The model file names no subsystems; reactions are grouped by the subsystem or pathway that their identifiers have in BiGG, VMH, KEGG or MetaCyc, so a group may be only a fragment of its pathway.

- CoA + apo-ACP => Adenosine 3-5-bisphosphate + ACP in the cytosol. CoA:apo-[acyl-carrier-protein] pantetheinephosphotransferase (EC 2.7.8.7), no gene assigned.
- ATP + PAN => ADP + 4-phosphopantothenate in the cytosol. ATP:pantothenate 4'-phosphotransferase (EC 2.7.1.33), no gene assigned.
- CTP + L-Cysteine + 4-phosphopantothenate => PPi + CMP + (R)-4'-Phosphopantothenoyl-L-cysteine in the cytosol. phosphopantothenate-cysteine ligase (EC 6.3.2.5), no gene assigned.
- H+ + (R)-4'-Phosphopantothenoyl-L-cysteine => CO2 + Phosphopantetheine in the cytosol. N-[(R)-4'-Phosphopantothenoyl]-L-cysteine carboxy-lyase (EC 4.1.1.36), no gene assigned.
- ATP + Phosphopantetheine <=> PPi + Dephospho-CoA in the cytosol. ATP:pantetheine-4'-phosphate adenylyltransferase (EC 2.7.7.3), no gene assigned.
- ATP + Dephospho-CoA => ADP + CoA in the cytosol. ATP:dephospho-CoA 3'-phosphotransferase (EC 2.7.1.24), no gene assigned.

Subsystem: Pantothenate and CoA biosynthesis